Galactose metabolism in Sulfolobus islandicus (strain HVE10/4)
Subsystem of Path2Models BMID000000142058, a genome-scale metabolic model of Sulfolobus islandicus (strain HVE10/4). It holds 5 reactions and 6 genes.
The model assigns no subsystems; reactions are grouped by the KEGG pathway of their KEGG reaction, so a group may be only a fragment of its pathway. Arrows are two-way because the pipeline did not curate directions.

1. alpha-D-Glucose 1-phosphate 1,6-phosphomutase, EC 5.4.2.10, 5.4.2.2, 5.4.2.5, 5.4.2.6, 5.4.2.8
   alpha-D-glucose 6-phosphate(2-) <=> alpha-D-glucose 1-phosphate(2-)  (intracellular)
   Genes: glmM
   KEGG R00959

2. UTP:alpha-D-glucose-1-phosphate uridylyltransferase, EC 2.7.7.9
   H(+) + diphosphate(3-) + UDP-D-glucose(2-) <=> H(+) + UTP (3-) + alpha-D-glucose 1-phosphate(2-)  (intracellular)
   Genes: SIH_RS02380 or SIH_RS02745
   KEGG R00289

3. sucrose glucohydrolase, EC 3.2.1.10, 3.2.1.20, 3.2.1.26, 3.2.1.48
   sucrose + H2O <=> beta-D-fructofuranose + D-glucopyranose  (intracellular)
   Genes: malA
   KEGG R00801, R06087

4. UDP-glucose 4-epimerase, EC 5.1.3.2
   UDP-D-glucose(2-) <=> UDP-alpha-D-galactose  (intracellular)
   Genes: SIH_RS10080
   KEGG R00291

5. D-Galactonate hydro-lyase, EC 4.2.1.6
   D-galactonate <=> 2-dehydro-3-deoxy-D-galactonate + H2O  (intracellular)
   Genes: SIH_RS13485
   KEGG R03033